Automatically generated model for Zebrafish-Full-wt - Zebrafish-Full-wt (SimonLammmm/ad-pd-retinoid): Fatty acid activation
Organism: an organism or community that the file does not name
4 reactions.
The model file names no subsystems; reactions are grouped by the subsystem or pathway that their identifiers have in BiGG, VMH, KEGG or MetaCyc, so a group may be only a fragment of its pathway.

- ATP [cytoplasm] + CoA [cytoplasm] + Hexadecanoate (n-C16:0) [membrane] ⇌ Diphosphate [cytoplasm] + AMP [cytoplasm] + Palmitoyl-CoA (n-C16:0CoA) [membrane]. Palmitate:CoA ligase (AMP-forming) [cytosol] (EC 6.2.1.3), no gene assigned.
- ATP + CoA + Arachidic acid → Diphosphate + AMP + Arachidyl-CoA in the cytoplasm. fatty-acid--CoA ligase [cytosol] (EC 6.2.1.3), no gene assigned.
- ATP [cytoplasm] + CoA [cytoplasm] + Linolenate [membrane] ⇌ Diphosphate [cytoplasm] + AMP [cytoplasm] + Lnlncacoa c [membrane]. Linolenate:CoA ligase (AMP-forming) [mitochondrial outer membrane] (EC 6.2.1.3), no gene assigned.
- ATP [cytoplasm] + CoA [cytoplasm] + Linoleate [membrane] ⇌ Diphosphate [cytoplasm] + AMP [cytoplasm] + Lnlccoa c [membrane]. Linoenate:CoA ligase (AMP-forming) [mitochondrial outer membrane] (EC 6.2.1.3), no gene assigned.